# alpha-Linolenic acid metabolism - Rhodopseudomonas sp. P2A-2r
KEGG pathway rhor00592
Organism: Rhodopseudomonas sp. P2A-2r (Prokaryotes > Bacteria > Alphaproteobacteria > Rhodopseudomonas)
The steps and any description are KEGG's general ones. This genome's genes are matched to them by orthology.
Only part of this genome's gene assignments is listed here.
Class: Metabolism > Lipid metabolism

Reactions
3-Oxo-OPC8-CoA => OPC6-CoA. OPC6-CoA + Acetyl-CoA <=> CoA + 3-Oxo-OPC8-CoA (R07891, EC 2.3.1.16). Catalysed by acetyl-CoA acyltransferase: ONR75_09520, ONR75_28480.
3-Oxo-OPC6-CoA => OPC4-CoA. OPC4-CoA + Acetyl-CoA <=> CoA + 3-Oxo-OPC6-CoA (R07895, EC 2.3.1.16). Catalysed by acetyl-CoA acyltransferase: ONR75_09520, ONR75_28480.
3-Oxo-OPC4-CoA => (+)-7-Isojasmonic acid CoA. (+)-7-Isojasmonic acid CoA + Acetyl-CoA <=> CoA + 3-Oxo-OPC4-CoA (R07899, EC 2.3.1.16). Catalysed by acetyl-CoA acyltransferase: ONR75_09520, ONR75_28480.
